Transport, extracellular in an organism or community that the file does not name
Subsystem of SRR9205695.asm1 (Gibbons-Lab/2021_microbiome_course_data), a genome-scale metabolic model of an organism or community that the file does not name. It holds 34 reactions and 20 genes.
The model file names no subsystems; reactions are grouped by the subsystem or pathway that their identifiers have in BiGG, VMH, KEGG or MetaCyc, so a group may be only a fragment of its pathway.

1. Acetaldehyde reversible transport
   Acetaldehyde [extracellular space] <-> Acetaldehyde [cytosol]
   Genes: none (spontaneous)

2. Transport of N-Acetyl-L-Glutamate, Diffusion
   N-Acetyl-L-glutamate [cytosol] <-> N-Acetyl-L-glutamate [extracellular space]

3. N-acetyl-D-mannosamine transport via PTS
   N-Acetyl-D-mannosamine [extracellular space] + Phosphoenolpyruvate [cytosol] -> N-Acetyl-D-mannosamine 6-phosphate [cytosol] + Pyruvate [cytosol]
   Genes: k141_52_62

4. 2 oxoglutarate reversible transport via symport
   2-Oxoglutarate [extracellular space] + H+ [extracellular space] -> 2-Oxoglutarate [cytosol] + H+ [cytosol]
   Genes: k141_37_203

5. L alanine reversible transport via proton symport
   L-Alanine [extracellular space] + H+ [extracellular space] -> L-Alanine [cytosol] + H+ [cytosol]
   Genes: k141_39_233

6. Alanine-Sodium symporter
   L-Alanine [extracellular space] + Sodium [extracellular space] -> L-Alanine [cytosol] + Sodium [cytosol]
   Genes: k141_39_233 or k141_39_315

7. L-asparagine transport in via sodium symport
   L-Asparagine [extracellular space] + Sodium [extracellular space] -> L-Asparagine [cytosol] + Sodium [cytosol]
   Genes: k141_39_315

8. Benzoate transport (diffusion)
   Benzoate [extracellular space] <-> Benzoate [cytosol]
   Genes: none (spontaneous)

9. CAATPS
   ATP [cytosol] + 2 Calcium [cytosol] + H2O [cytosol] -> ADP [cytosol] + 2 Calcium [extracellular space] + H+ [extracellular space] + Phosphate [cytosol]
   Genes: k141_4_214

10. CO2 transporter via diffusion
   CO2 [extracellular space] <-> CO2 [cytosol]
   Genes: k141_37_77 (can also be spontaneous)

11. Iron  II  transport
   Fe2+ [extracellular space] -> Fe2+ [cytosol]
   Genes: k141_16_86 or k141_44_157 or k141_52_44 or k141_62_46

12. Formate transport via diffusion
   Formate [cytosol] -> Formate [extracellular space]
   Genes: k141_26_100

13. Glycoaldehydye reversible transport
   Glycolaldehyde [extracellular space] <-> Glycolaldehyde [cytosol]

14. Glyceraldehyde facilitated diffusion
   D-Glyceraldehyde [extracellular space] <-> D-Glyceraldehyde [cytosol]
   Genes: k141_37_77

15. Glycerol transport via channel
   Glycerol [cytosol] <-> Glycerol [extracellular space]
   Genes: k141_37_77

16. Glycine reversible transport via proton symport
   Glycine [extracellular space] + H+ [extracellular space] -> Glycine [cytosol] + H+ [cytosol]
   Genes: k141_39_233

17. Glycine transport via sodium symport
   Glycine [extracellular space] + Sodium [extracellular space] -> Glycine [cytosol] + Sodium [cytosol]
   Genes: k141_39_233 or k141_39_315

18. Guanine transport
   Guanine [extracellular space] <-> Guanine [cytosol]
   Genes: k141_37_33

19. H2O transport via diffusion
   H2O [extracellular space] <-> H2O [cytosol]
   Genes: k141_37_77 (can also be spontaneous)

20. Lactose transport via proton symport
   H+ [extracellular space] + Lactose [extracellular space] -> H+ [cytosol] + Lactose [cytosol]

21. D mannose transport in via proton symport
   H+ [extracellular space] + D-Mannose [extracellular space] -> H+ [cytosol] + D-Mannose [cytosol]
   Genes: k141_33_19 or k141_39_205

22. Melibiose transport in via symport
   H+ [extracellular space] + Melibiose [extracellular space] -> H+ [cytosol] + Melibiose [cytosol]

23. Nicotinic acid transport
   Nicotinate [extracellular space] <-> Nicotinate [cytosol]

24. Sodium proton antiporter  HNA is 11
   H+ [extracellular space] + Sodium [cytosol] -> H+ [cytosol] + Sodium [extracellular space]
   Genes: k141_39_464 or k141_4_143 or k141_4_180 or k141_50_19

25. Nicotinamide acid uptake
   Nicotinamide [extracellular space] <-> Nicotinamide [cytosol]

26. Ammonia reversible transport
   Ammonium [extracellular space] <-> Ammonium [cytosol]
   Genes: k141_37_77

27. NO transport (diffusion)
   Nitric oxide [extracellular space] <-> Nitric oxide [cytosol]

28. Octadecenoate  n C181  transport in via uniport
   Octadecenoate (n-C18:1) [extracellular space] <-> Octadecenoate (n-C18:1) [cytosol]

29. Heme transport
   Protoheme [extracellular space] <-> Protoheme [cytosol]

30. Phosphate reversible transport via symport
   H+ [extracellular space] + Phosphate [extracellular space] -> H+ [cytosol] + Phosphate [cytosol]
   Genes: k141_39_238

31. Spermidine transport in via proton antiport
   H+ [extracellular space] + Spermidine [cytosol] -> H+ [cytosol] + Spermidine [extracellular space]
   Genes: k141_44_15

32. Thymine reversible transport via facilated diffusion
   Thymine [extracellular space] <-> Thymine [cytosol]
   Genes: k141_37_33

33. Uracil transport via facilated diffusion
   Uracil [extracellular space] <-> Uracil [cytosol]
   Genes: k141_37_33

34. Urea transport via facilitate diffusion
   Urea [extracellular space] <-> Urea [cytosol]